Arginine and proline metabolism in Bacillus cereus VDM021
Subsystem of AGORA2 Bacillus cereus VDM021, a genome-scale metabolic model of Bacillus cereus VDM021, version 2.01. It holds 46 reactions and 66 genes.

- 5-Deoxyadenosine + H2O => 5-deoxyribose + Adenine in the cytosol. 5-deoxyadenosine nuclosidase, no gene assigned.
- N(2)-acetyl-L-ornithine + 2-Oxoglutarate <=> 2-acetamido-5-oxopentanoate + L-glutamate in the cytosol. acetylornithine transaminase (EC 2.6.1.11), encoded by 1085386.3.4738_7.peg.
- N(2)-acetyl-L-ornithine + L-glutamate <=> N-acetyl-L-glutamate(2-) + Ornithine in the cytosol. ornithine transacetylase (EC 2.3.1.35), encoded by 1085386.3.2572_17.peg.
- N-acetyl-L-glutamate(2-) + ATP => N-acetyl-L-gamma-glutamyl phosphate(3-) + ADP in the cytosol. acetylglutamate kinase (EC 2.7.2.8), encoded by 1085386.3.4737_19_1.peg.
- 4-Aminobutanoate + L-arginine <=> 4-Guanidinobutanoate + Ornithine in the cytosol. L-Arginine:glycine amidinotransferase, encoded by WP_016113121.1 or KOY_RS04690.
- Ornithine => Ammonium + L-proline in the cytosol. ornithine cyclodeaminase (EC 4.3.1.12), encoded by 1085386.3.3258.peg.
- NADP+ + L-proline <=> 1-Pyrroline-5-carboxylate + 2 H+ + NADPH in the cytosol. L-ProlineNADP+ 5-oxidoreductase (EC 1.5.1.2), encoded by (WP_016133433.1 or KOY_RS26615 or WP_016116222.1 or KOY_RS21895) or KOY_RS22820.
- 2-Oxoglutarate + O2 + L-proline => trans-4-hydroxy-L-proline + CO2 + Succinate in the cytosol. L-Proline,2-oxoglutarate:oxygen oxidoreductase (4-hydroxylating) (EC 1.14.11.2), encoded by KOY_RS15545.
- trans-4-hydroxy-L-proline <=> cis-4-Hydroxy-D-proline in the cytosol. trans-4-Hydroxy-L-proline 2-epimerase (EC 5.1.1.8), encoded by KOY_RS13795.
- cis-4-Hydroxy-D-proline + O2 => 1-Pyrroline-4-hydroxy-2-carboxylate + Hydrogen peroxide + H+ in the cytosol. cis-4-Hydroxy-D-proline:oxygen oxidoreductase (deaminating) (EC 1.4.3.3), encoded by KOY_RS13800.
- 1-Pyrroline-4-hydroxy-2-carboxylate + H2O + H+ <=> 2,5-Dioxopentanoate + Ammonium in the cytosol. 1-Pyrroline-4-hydroxy-2-carboxylate aminohydrolase (decyclizing) (EC 3.5.4.22), encoded by KOY_RS13785 or KOY_RS21770.
- trans-4-hydroxy-L-proline + FAD <=> L-1-Pyrroline-3-hydroxy-5-carboxylate + FADH2 + H+ in the cytosol. Proline dehydrogenase (trans-4-Hydroxy-L-proline) (EC 1.5.99.8), encoded by KOY_RS00560.
- NAD+ + L-proline => 1-Pyrroline-5-carboxylate + 2 H+ + NADH in the cytosol. L-ProlineNAD+ 5-Oxidoreductase (EC 1.5.1.2, 1.5.99.8), encoded by KOY_RS21895 or WP_016116222.1 or WP_016133433.1 or KOY_RS26615.
- FAD + L-proline => 1-Pyrroline-5-carboxylate + FADH2 + H+ in the cytosol. Proline Dehydrogenase (EC 1.5.-.-, 1.5.99.8), encoded by KOY_RS00560.
- L-proline <=> D-proline in the cytosol. proline racemase (EC 5.1.1.4), encoded by (WP_016132923.1 or WP_016132924.1 or WP_016113311.1) or KOY_RS13795.
- 2-Oxoglutarate + Ornithine => L-Glutamate 5-semialdehyde + L-glutamate in the cytosol. ornithine transaminase (EC 2.6.1.13), encoded by KOY_RS05900.
- S-Adenosyl-L-methionine + H+ => S-Adenosylmethioninamine + CO2 in the cytosol. Adenosylmethionine Decarboxylase (EC 4.1.1.50), encoded by KOY_RS12875 or KOY_RS23935.
- Allophanate + H2O + 3 H+ => 2 CO2 + 2 Ammonium in the cytosol. allophanate hydrolase (EC 3.5.1.54), encoded by KOY_RS16245 and KOY_RS16250.
- 4-Guanidinobutanamide + H2O => 4-Guanidinobutanoate + Ammonium in the cytosol. amidase (EC 3.5.1.4), encoded by KOY_RS21370.
- H2O + 2-Phenylacetamide => Ammonium + phenylacetate in the cytosol. amidase (EC 3.5.1.4), encoded by KOY_RS21370.
- Acetamide + H2O => Acetate + Ammonium in the cytosol. amidase (EC 3.5.1.4), encoded by KOY_RS21370.
- Acrylamide + H2O => acrylate + Ammonium in the cytosol. amidase (EC 3.5.1.4), encoded by KOY_RS21370.
- L-arginine + H2O => L-citrulline + Ammonium in the cytosol. Arginine deiminase (EC 3.5.3.6), encoded by (KOY_RS03490 or WP_016112900.1) or (WP_016112900.1 or KOY_RS03490).
- L-arginine + H+ => agmatinium(2+) + CO2 in the cytosol. arginine decarboxylase (EC 4.1.1.19), encoded by WP_016116890.1 or WP_016116071.1 or KOY_RS20995.
- agmatinium(2+) + H2O => Putrescine + Urea in the cytosol. agmatinase (EC 3.5.3.11), encoded by WP_016114372.1 or KOY_RS02270 or WP_003209245.1.
- Putrescine + Spermidine <=> trimethylenediaminium + Homospermidine in the cytosol. Spermidine:putrescine 4-aminobutyltransferase, encoded by KOY_RS22470 or WP_016116329.1.
- 2 Putrescine <=> Homospermidine + Ammonium in the cytosol. Putrescine:putrescine 4-aminobutyltransferase (ammonia-forming), encoded by WP_016116329.1 or KOY_RS22470.
- 2-Oxoglutarate + Putrescine => 4-Aminobutanal + L-glutamate in the cytosol. Putrescine Transaminase (EC 2.6.1.29), encoded by WP_016132628.1 or KOY_RS07020.
- ATP + CO2 + Ammonium <=> ADP + Carbamoyl phosphate + 2 H+ in the cytosol. Carbamate kinase (EC 2.7.2.2), encoded by WP_016132335.1 or KOY_RS03505.
- N(2)-acetyl-L-ornithine + Carbamoyl phosphate => N-Acetyl-L-citrulline + phosphate in the cytosol. N-acetylornithine carbamoyltransferase (EC 2.1.3.9), encoded by KOY_RS19380 or WP_016115776.1.
- creatinine + H2O + H+ <=> N-Methylhydantoin + Ammonium in the cytosol. Creatinine iminohydrolase, encoded by KOY_RS21780.
- 2-Oxoglutarate + erythro-4-hydroxy-L-glutamate(1-) => 4-hydroxy-2-oxoglutarate(2-) + L-glutamate in the cytosol. L-Erythro-4-Hydroxyglutamate:2-Oxoglutarate Aminotransferase (EC 2.6.1.1), encoded by WP_016115181.1 or KOY_RS25760 or KOY_RS14660 or KOY_RS26380 or KOY_RS07950 or WP_003206480.1.
- gamma-glutamyl-gamma-butyraldehyde + H2O + NADP+ <=> gamma-glutamyl-gamma aminobutyric acid + 2 H+ + NADPH in the cytosol. gamma-glutamyl-gamma aminobutyric acid dehydrogenase (EC 1.2.1.-), encoded by KOY_RS20175 or WP_016115937.1.
- gamma-glutamyl-gamma-butyraldehyde + H2O + NAD+ <=> gamma-glutamyl-gamma aminobutyric acid + 2 H+ + NADH in the cytosol. Gamma-glutamyl-gamma aminobutyric acid dehydrogenase, NAD (EC 1.2.1.-), encoded by WP_016115937.1 or KOY_RS20175.
- ATP + Reduced glutathione + Spermidine => ADP + Glutathionylspermidine + H+ + phosphate in the cytosol. Glutathionylspermidine synthetase (EC 6.3.1.8), encoded by WP_016132667.1.
- S-Adenosyl-L-methionine + [Myeline basic protein] L-arginine <=> S-Adenosyl-L-homocysteine + H+ + [Myeline basic protein] N(omega)-methyl-L-arginine in the cytosol. S-Adenosyl-L-methionine:[myelin-basic-protein]-arginine N-omega methyltransferase, encoded by WP_016133255.1.
- 5-Methylthioadenosine + H2O => 5-Methylthio-D-ribose + Adenine in the cytosol. methylthioadenosine nucleosidase (EC 3.2.2.16), encoded by (KOY_RS12530 or KOY_RS13950 or KOY_RS23005 or KOY_RS13165) and (KOY_RS12530 or KOY_RS13950 or KOY_RS13165 or KOY_RS23005).
- 5-Methylthio-D-ribose + ATP => 5-Methylthio-5-deoxy-D-ribose 1-phosphate + ADP + H+ in the cytosol. 5-methylthioribose kinase (EC 2.7.1.100), encoded by KOY_RS03355 or WP_016112875.1.
- 5-Methylthio-5-deoxy-D-ribose 1-phosphate <=> 5-Methylthio-5-deoxy-D-ribulose 1-phosphate in the cytosol. 5-Methylthioribose-1-Phosphate Isomerase (EC 5.3.1.23), encoded by KOY_RS03360.
- 5-Methylthio-5-deoxy-D-ribulose 1-phosphate => 2,3-diketo-5-methylthio-1-phosphopentane + H2O in the cytosol. 5-Methylthio-5-Deoxy-D-Ribulose 1-Phosphate Dehydratase (EC 4.2.1.109), encoded by WP_016116132.1 or KOY_RS21390.
- L-arginine + H+ + NADPH + O2 => H2O + NADP+ + N-(omega)-Hydroxyarginine in the cytosol. Nitric Oxide Synthase (Intermediate Forming) (EC 1.14.13.39), encoded by KOY_RS02630.
- NADPH + 2 N-(omega)-Hydroxyarginine + 2 O2 => 2 L-citrulline + 2 H2O + H+ + NADP+ + 2 Nitric oxide in the cytosol. N-(omega)-Hydroxyarginine,NADPH:oxygen oxidoreductase (nitric-oxide-forming) (EC 1.14.13.165), encoded by KOY_RS02630.
- 2 H2O + 2 H+ + N2-Succinyl-L-arginine => CO2 + 2 Ammonium + N2-Succinyl-L-ornithine in the cytosol. Succinylarginine dihydrolase (EC 2.6.1.69), encoded by KOY_RS03490 or WP_016112900.1.
- Acetyl-CoA + Spermidine => N(1)-acetylspermidinium(2+) + CoA + H+ in the cytosol. Spermidine acetyltransferase (EC 2.3.1.57), encoded by KOY_RS00840 or WP_016112470.1.
- Acetyl-CoA + Spermidine => CoA + H+ + N(8)-acetylspermidinium(2+) in the cytosol. Spermidine acetyltransferase (N8) (EC 2.3.1.57, 2.6.1.29), encoded by WP_016112470.1 or KOY_RS00840.
- trans-L-3-Hydroxyproline <=> 1-pyrroline-2-carboxylate + H2O in the cytosol. trans-L-3-Hydroxyproline hydro-lyase, encoded by WP_016114616.1.

Genes: KOY_RS13785, KOY_RS21770, KOY_RS13795, KOY_RS13800, 1085386.3.4737_19_1.peg, KOY_RS19380, WP_016115776.1, 1085386.3.4738_7.peg, KOY_RS12875, KOY_RS23935, WP_016114372.1, KOY_RS02270, WP_003209245.1, KOY_RS16245, KOY_RS16250, KOY_RS21370, WP_016113121.1, KOY_RS04690, KOY_RS03490, WP_016112900.1, WP_016116890.1, WP_016116071.1, KOY_RS20995, WP_016132335.1, KOY_RS03505, KOY_RS21780, WP_016115181.1, KOY_RS25760, KOY_RS14660, KOY_RS26380, KOY_RS07950, WP_003206480.1, KOY_RS20175, WP_016115937.1, WP_016132667.1, WP_016133255.1, WP_016116132.1, KOY_RS21390, KOY_RS12530, KOY_RS13950, KOY_RS23005, KOY_RS13165, KOY_RS03360, KOY_RS03355, WP_016112875.1, KOY_RS02630, 1085386.3.3258.peg, KOY_RS05900, 1085386.3.2572_17.peg, WP_016133433.1, KOY_RS26615, WP_016116222.1, KOY_RS21895, KOY_RS22820, KOY_RS15545, KOY_RS00560, WP_016132923.1, WP_016132924.1, WP_016113311.1, KOY_RS22470, WP_016116329.1, WP_016132628.1, KOY_RS07020, KOY_RS00840, WP_016112470.1, WP_016114616.1